Fatty acid metabolism - Nitrosopumilus zosterae
KEGG pathway nzt01212
Organism: Nitrosopumilus zosterae (Prokaryotes > Archaea > Nitrososphaerota > Nitrosopumilus)
The steps and any description are KEGG's general ones. This genome's genes are matched to them by orthology.
Class: Pathway map

Reactions:
  Acetoacetyl-[acp] => (3R)-3-Hydroxybutanoyl-[acyl-carrier protein]. (3R)-3-Hydroxybutanoyl-[acyl-carrier protein] + NADP+ <=> Acetoacetyl-[acp] + NADPH + H+ (R04533, EC 1.1.1.100). Catalysed by 3-oxoacyl-[acyl-carrier protein] reductase: NZOSNM25_001920.
  3-Oxohexanoyl-[acp] => (3R)-3-Hydroxyhexanoyl-[acyl-carrier protein]. (3R)-3-Hydroxyhexanoyl-[acyl-carrier protein] + NADP+ <=> 3-Oxohexanoyl-[acp] + NADPH + H+ (R04953, EC 1.1.1.100). Catalysed by 3-oxoacyl-[acyl-carrier protein] reductase: NZOSNM25_001920.
  3-Oxooctanoyl-[acp] => (3R)-3-Hydroxyoctanoyl-[acyl-carrier protein]. (3R)-3-Hydroxyoctanoyl-[acyl-carrier protein] + NADP+ <=> 3-Oxooctanoyl-[acp] + NADPH + H+ (R04536, EC 1.1.1.100). Catalysed by 3-oxoacyl-[acyl-carrier protein] reductase: NZOSNM25_001920.
  3-Oxodecanoyl-[acp] => (3R)-3-Hydroxydecanoyl-[acyl-carrier protein]. (3R)-3-Hydroxydecanoyl-[acyl-carrier protein] + NADP+ <=> 3-Oxodecanoyl-[acp] + NADPH (R04534, EC 1.1.1.100). Catalysed by 3-oxoacyl-[acyl-carrier protein] reductase: NZOSNM25_001920.
  3-Oxododecanoyl-[acp] => (3R)-3-Hydroxydodecanoyl-[acyl-carrier protein]. (3R)-3-Hydroxydodecanoyl-[acyl-carrier protein] + NADP+ <=> 3-Oxododecanoyl-[acp] + NADPH + H+ (R04964, EC 1.1.1.100). Catalysed by 3-oxoacyl-[acyl-carrier protein] reductase: NZOSNM25_001920.
  3-Oxotetradecanoyl-[acp] => (3R)-3-Hydroxytetradecanoyl-[acyl-carrier protein]. (3R)-3-Hydroxytetradecanoyl-[acyl-carrier protein] + NADP+ <=> 3-Oxotetradecanoyl-[acp] + NADPH + H+ (R04566, EC 1.1.1.100). Catalysed by 3-oxoacyl-[acyl-carrier protein] reductase: NZOSNM25_001920.
  3-Oxohexadecanoyl-[acp] => (3R)-3-Hydroxypalmitoyl-[acyl-carrier protein]. (3R)-3-Hydroxypalmitoyl-[acyl-carrier protein] + NADP+ <=> 3-Oxohexadecanoyl-[acp] + NADPH + H+ (R04543, EC 1.1.1.100). Catalysed by 3-oxoacyl-[acyl-carrier protein] reductase: NZOSNM25_001920.
  3-Oxohexanoyl-CoA <=> Butanoyl-CoA + Acetyl-CoA. Acetyl-CoA + Butanoyl-CoA <=> CoA + 3-Oxohexanoyl-CoA (R01177, EC 2.3.1.9). Catalysed by acetyl-CoA C-acetyltransferase: NZOSNM25_000149, NZOSNM25_001093.
  Acetoacetyl-CoA <=> Acetyl-CoA. 2 Acetyl-CoA <=> CoA + Acetoacetyl-CoA (R00238, EC 2.3.1.9). Catalysed by acetyl-CoA C-acetyltransferase: NZOSNM25_000149, NZOSNM25_001093.
  3-Oxostearoyl-[acp] => (3R)-3-Hydroxyoctadecanoyl-[acyl-carrier protein]. 3-Oxostearoyl-[acp] + NADPH + H+ <=> (3R)-3-Hydroxyoctadecanoyl-[acyl-carrier protein] + NADP+ (R07763, EC 1.1.1.100). Catalysed by 3-oxoacyl-[acyl-carrier protein] reductase: NZOSNM25_001920.
